Alternate Carbon Metabolism in Achromobacter xylosoxidans
Subsystem of Achromobacter xylosoxidans GCA_001298895.1 (cristalzucsd/Achromobacter_xylosoxidans), a genome-scale metabolic model of Achromobacter xylosoxidans. It holds 170 reactions and 153 genes.
The model file names no subsystems; reactions are grouped by the subsystem or pathway that their identifiers have in BiGG, VMH, KEGG or MetaCyc, so a group may be only a fragment of its pathway.

1. Phosphopentomutase (PPM), EC 5.4.2.7, 5.4.2.2
   Alpha-D-Ribose 1-phosphate <=> Alpha-D-Ribose 5-phosphate  (cytoplasm)
   Genes: G_CUJ01906__46__1 or G_CUJ07035__46__1

2. Ribose 5-phosphate phosphatase (R5PP)
   Alpha-D-Ribose 5-phosphate + H2O => D-Ribose + Phosphate  (cytoplasm)
   Genes: G_CUI71831__46__1

3. Ribokinase (RBK), EC 2.7.1.15
   D-Ribose + ATP => Alpha-D-Ribose 5-phosphate + H+ + ADP  (cytoplasm)
   Genes: G_CUJ40426__46__1

4. Arabinose-5-phosphate isomerase (A5PISO), EC 5.3.1.13
   D-Ribulose 5-phosphate <=> D-Arabinose 5-phosphate  (cytoplasm)
   Genes: G_CUJ22228__46__1

5. Aldehyde dehydrogenase (acetaldehyde, NADP) (ALDD2y), EC 1.2.1.4, 1.2.1.-, 1.2.1.5
   NADP+ + H2O + Acetaldehyde => Acetate + 2 H+ + NADPH  (cytoplasm)
   Genes: G_CUI97917__46__1 or G_CUJ08226__46__1 or G_CUI62186__46__1 or G_CUJ25463__46__1

6. L-rhamnose isomerase (RMI), EC 5.3.1.14
   L-Rhamnose <=> L-Rhamnulose  (cytoplasm)

7. Rhamnulokinase (RMK), EC 2.7.1.5
   ATP + L-Rhamnulose => H+ + ADP + L-Rhamnulose 1-phosphate  (cytoplasm)

8. Rhamnulose-1-phosphate aldolase (RMPA), EC 4.1.2.19
   L-Rhamnulose 1-phosphate <=> Dihydroxyacetone phosphate + L-Lactaldehyde  (cytoplasm)
   Genes: G_CUI33854__46__1

9. Tagatose-bisphosphate aldolase (TGBPA), EC 4.1.2.40
   D-Tagatose 1,6-biphosphate <=> Dihydroxyacetone phosphate + Glyceraldehyde 3-phosphate  (cytoplasm)
   Genes: G_CUJ26622__46__1

10. Glycerol-3-phosphate dehydrogenase (NADP) (G3PD2), EC 1.1.1.94
   Glycerol 3-phosphate + NADP+ <=> Dihydroxyacetone phosphate + H+ + NADPH  (cytoplasm)
   Genes: G_CUJ22853__46__1

11. Alkaline phosphatase (ALKP), EC 3.1.3.2, 3.1.3.1
   Dihydroxyacetone phosphate + H2O => Phosphate + Dihydroxyacetone  (cytoplasm)
   Genes: G_CUJ02848__46__1

12. Dihydroxyacetone phosphotransferase (DHAPT), EC 2.7.1.121
   Phosphoenolpyruvate + Dihydroxyacetone => Dihydroxyacetone phosphate + Pyruvate  (cytoplasm)
   Genes: G_CUJ11312__46__1

13. L-fuculose 1-phosphate aldolase (FCLPA), EC 4.1.2.17
   L-Fuculose 1-phosphate <=> Dihydroxyacetone phosphate + L-Lactaldehyde  (cytoplasm)
   Genes: G_CUJ23392__46__1

14. Lacaldehyde reductase (S-propane-1,2-diol forming) (LCARS), EC 1.1.1.77
   H+ + L-Lactaldehyde + NADH <=> NAD+ + (S)-Propane-1,2-diol  (cytoplasm)
   Genes: G_CUJ25463__46__1

15. Lactaldehyde dehydrogenase (LCADi), EC 1.2.1.22
   NAD+ + L-Lactaldehyde + H2O => 2 H+ + L-Lactate + NADH  (cytoplasm)
   Genes: G_CUJ17668__46__1 or G_CUI99037__46__1 or G_CUI99037__46__1 or G_CUI99037__46__1 or G_CUI53552__46__1 or G_CUJ11506__46__1 or G_CUI88755__46__1 or G_CUJ25449__46__1

16. 2-keto-3-deoxy-L-rhamnonate aldolase (LKDRA)
   2-dehydro-3-deoxy-L-rhamnonate <=> L-Lactaldehyde + Pyruvate  (cytoplasm)
   Genes: G_CUI37802__46__1

17. Lacaldehyde reductase (S-propane-1,2-diol forming) (LCARSyi)
   H+ + L-Lactaldehyde + NADPH => NADP+ + (S)-Propane-1,2-diol  (cytoplasm)
   Genes: G_CUJ26024__46__1 or G_CUI62819__46__1

18. Methylisocitrate lyase (MCITL2), EC 4.1.3.30
   Methylisocitrate <=> Succinate + Pyruvate  (cytoplasm)
   Genes: G_CUI51269__46__1 or G_CUI51269__46__1

19. 2-dehydro-3-deoxy-D-arabinonate Aldolase (2DDARAA)
   2-dehydro-3-deoxy-D-arabinonate <=> Pyruvate + Glycolaldehyde  (cytoplasm)
   Genes: G_CUJ19179__46__1

20. 2-dehydro-3-deoxy-6-phosphogalactonate aldolase (DDPGALA), EC 4.1.2.21, 4.1.2.55
   2-Dehydro-3-deoxy-D-galactonate 6-phosphate <=> Glyceraldehyde 3-phosphate + Pyruvate  (cytoplasm)
   Genes: G_CUI88510__46__1

21. Glyceraldehyde-3-phosphate phosphatase (GAPP)
   Glyceraldehyde 3-phosphate + H2O => D-Glyceraldehyde + Phosphate  (cytoplasm)
   Genes: G_CUI71831__46__1

22. Alcohol dehydrogenase (glycerol) (ALCD19), EC 1.1.1.72, 1.1.1.21
   D-Glyceraldehyde + H+ + NADH <=> NAD+ + Glycerol  (cytoplasm)
   Genes: G_CUJ26024__46__1

23. Glycerol kinase (GLYK), EC 2.7.1.30
   ATP + Glycerol => H+ + Glycerol 3-phosphate + ADP  (cytoplasm)
   Genes: G_CUJ33922__46__1 or G_CUI39765__46__1

24. Glycerol-3-phosphatase (G3PT), EC 3.1.3.2, 3.1.3.21
   Glycerol 3-phosphate + H2O => Phosphate + Glycerol  (cytoplasm)
   Genes: G_CUJ02848__46__1

25. Glycerol dehydrogenase (GLYCDx), EC 1.1.1.6
   NAD+ + Glycerol => H+ + Dihydroxyacetone + NADH  (cytoplasm)
   Genes: G_CUJ00829__46__1

26. Propanoyl-CoA: succinate CoA-transferase (PPCSCT), EC 2.8.3.1
   Propanoyl-CoA + Succinate => Propionate (n-C3:0) + Succinyl-CoA  (cytoplasm)
   Genes: G_CUJ45375__46__1

27. Acetate-CoA ligase (ADP-forming) (ACCOAL), EC 6.2.1.13
   ATP + Propionate (n-C3:0) + CoA => ADP + Phosphate + Propanoyl-CoA  (cytoplasm)
   Genes: G_CUI50530__46__1

28. Phosphate acetyltransferase (PTA2), EC 2.3.1.8, 2.3.1.222
   Phosphate + Propanoyl-CoA => Propanoyl phosphate + CoA  (cytoplasm)
   Genes: G_CUI73559__46__1 or G_CUJ27332__46__1

29. Propionate kinase (PPAKr), EC 2.7.2.15
   Propanoyl phosphate + ADP <=> ATP + Propionate (n-C3:0)  (cytoplasm)
   Genes: G_CUJ27370__46__1

30. Propanoyl-CoA:NADP+ 2-oxidoreductase (PCNO), EC 1.3.1.-, 1.3.1.84
   Propanoyl-CoA + NADP+ <=> H+ + NADPH + Propenoyl-CoA  (cytoplasm)
   Genes: G_CUJ26024__46__1

31. 2-methylcitrate synthase (MCITS), EC 2.3.3.5
   Propanoyl-CoA + H2O + Oxaloacetate => H+ + 2-Methylcitrate + CoA  (cytoplasm)
   Genes: G_CUI51249__46__1

32. 2-methylcitrate dehydratase (MCITD), EC 4.2.1.79
   2-Methylcitrate => Cis-2-Methylaconitate + H2O  (cytoplasm)
   Genes: G_CUI51232__46__1

33. 2-methylisocitrate dehydratase (MICITDr), EC 4.2.1.99
   Cis-2-Methylaconitate + H2O <=> Methylisocitrate  (cytoplasm)
   Genes: G_CUI51232__46__1 or G_CUI89543__46__1 or G_CUI89543__46__1

34. D-mannonate hydrolyase (MNNH), EC 4.2.1.8
   D-Mannonate => 2-Dehydro-3-deoxy-D-gluconate + H2O  (cytoplasm)
   Genes: G_CUI96180__46__1

35. 2-dehydro-3-deoxygluconokinase (DDGLK), EC 2.7.1.45, 2.7.1.178
   2-Dehydro-3-deoxy-D-gluconate + ATP => H+ + ADP + 2-Dehydro-3-deoxy-D-gluconate 6-phosphate  (cytoplasm)
   Genes: G_CUJ03705__46__1

36. Phosphomannomutase (PMANM), EC 5.4.2.8
   D-Mannose 1-phosphate <=> D-Mannose 6-phosphate  (cytoplasm)
   Genes: G_CUJ01906__46__1 or G_CUJ07035__46__1

37. Mannose-6-phosphate isomerase (MAN6PI), EC 5.3.1.8
   D-Mannose 6-phosphate <=> D-Fructose 6-phosphate  (cytoplasm)
   Genes: G_CUJ10776__46__1 or G_CUJ01990__46__1

38. Sorbitol-6-phosphate dehydrogenase (SBTPD), EC 1.1.1.140
   NAD+ + D-Sorbitol 6-phosphate <=> H+ + D-Fructose 6-phosphate + NADH  (cytoplasm)
   Genes: G_CUJ00888__46__1

39. Allulose 6-phosphate epimerase (ALLULPE), EC 5.1.3.-
   Allulose 6-phosphate <=> D-Fructose 6-phosphate  (cytoplasm)
   Genes: G_CUI98890__46__1

40. D-fructose 6-phosphate phosphatase (F6PP)
   H2O + D-Fructose 6-phosphate => D-Fructose + Phosphate  (cytoplasm)
   Genes: G_CUI71831__46__1

41. Xylose isomerase (XYLI2), EC 5.3.1.5
   D-Glucose <=> D-Fructose  (cytoplasm)

42. Hexokinase (D-fructose:ATP) (HEX7), EC 2.7.1.1, 2.7.1.4
   D-Fructose + ATP => H+ + ADP + D-Fructose 6-phosphate  (cytoplasm)

43. Mannose 6-phosphate phosphatase (MN6PP)
   H2O + D-Mannose 6-phosphate => Phosphate + D-Mannose  (cytoplasm)
   Genes: G_CUI71831__46__1

44. UDPglucose 4-epimerase (UDPG4E), EC 5.1.3.2
   UDPglucose <=> UDPgalactose  (cytoplasm)
   Genes: G_CUJ01878__46__1 or G_CUJ07189__46__1 or G_CUI88778__46__1

45. Phosphoglycolate phosphatase (PGLYCP), EC 3.1.3.18
   2-Phosphoglycolate + H2O => Glycolate + Phosphate  (cytoplasm)
   Genes: G_CUI98913__46__1

46. Glycolate oxidase (GLYCTO4)
   Glycolate + 2-Demethylmenaquinone 8 => Glyoxylate + 2-Demethylmenaquinol 8  (cytoplasm)
   Genes: G_CUI55795__46__1 and G_CUI55757__46__1 and G_CUI55775__46__1

47. Glycolate oxidase (GLYCTO2)
   Glycolate + Ubiquinone-8 => Glyoxylate + Ubiquinol-8  (cytoplasm)
   Genes: G_CUI55795__46__1 and G_CUI55757__46__1 and G_CUI55775__46__1

48. Adenosine hydrolase (ADNUC), EC 3.2.2.8, 3.2.2.7, 3.2.2.1
   Adenosine + H2O => D-Ribose + Adenine  (cytoplasm)
   Genes: G_CUJ41095__46__1

49. Phosphoglucomutase (PGMT), EC 5.4.2.2, 5.4.2.8, 5.4.2.5
   D-Glucose 1-phosphate <=> D-Glucose 6-phosphate  (cytoplasm)
   Genes: G_CUJ01906__46__1 or G_CUJ07035__46__1

50. Fructose-1-phosphate kinase (FRUK), EC 2.7.1.56
   D-Fructose 1-phosphate + ATP => H+ + ADP + D-Fructose 1,6-bisphosphate  (cytoplasm)

51. Trehalose-phosphatase (TRE6PP), EC 3.1.3.12
   H2O + Alpha,alpha'-Trehalose 6-phosphate => Phosphate + Trehalose  (cytoplasm)
   Genes: G_CUJ27370__46__1

52. 2,5-diketo-D-gluconate reductase (DKGLCNR1)
   H+ + 2,5-diketo-D-gluconate + NADPH => 2-Dehydro-L-gulonate + NADP+  (cytoplasm)
   Genes: G_CUJ13057__46__1 or G_CUJ10521__46__1

53. 2-Dehydro-L-gulonate reductase to gluconate (NADPH) (2DGULRGy)
   H+ + 2-Dehydro-L-gulonate + NADPH => D-Gluconate + NADP+  (cytoplasm)
   Genes: G_CUI44647__46__1

54. Gluconokinase (GNK), EC 2.7.1.12
   ATP + D-Gluconate => H+ + ADP + 6-Phospho-D-gluconate  (cytoplasm)

55. Phosphogluconate phosphatase (GNP)
   6-Phospho-D-gluconate + H2O => Phosphate + D-Gluconate  (cytoplasm)
   Genes: G_CUJ14140__46__1

56. 5-keto-D-gluconate 5-reductase (5DKGR)
   NAD+ + D-Gluconate <=> H+ + 5-Dehydro-D-gluconate + NADH  (cytoplasm)
   Genes: G_CUJ17084__46__1 or G_CUJ31838__46__1

57. 5-dehydro-D-gluconate reductase (5DGLCNR), EC 1.1.1.69
   H+ + 5-Dehydro-D-gluconate + NADPH => D-Gluconate + NADP+  (cytoplasm)
   Genes: G_CUJ17084__46__1

58. L-indonate 5-dehydrogenase (NADP) (IDOND2), EC 1.1.1.264
   H+ + 5-Dehydro-D-gluconate + NADPH => L-Idonate + NADP+  (cytoplasm)
   Genes: G_CUI96229__46__1

59. L-idonate 5-dehydrogenase (IDOND), EC 1.1.1.264, 1.1.1.366
   H+ + 5-Dehydro-D-gluconate + NADH <=> L-Idonate + NAD+  (cytoplasm)
   Genes: G_CUI96229__46__1

60. 2-Dehydro-L-gulonate reductase to gluconate (NADH) (2DGULRGx)
   H+ + 2-Dehydro-L-gulonate + NADH => NAD+ + D-Gluconate  (cytoplasm)
   Genes: G_CUI44647__46__1

61. 2-dehydro-L-gulonate reductase (NADPH) (2DGULRy)
   H+ + 2-Dehydro-L-gulonate + NADPH => L-Idonate + NADP+  (cytoplasm)
   Genes: G_CUI44647__46__1

62. 2-dehydro-L-gulonate reductase (NADH) (2DGULRx)
   H+ + 2-Dehydro-L-gulonate + NADH => L-Idonate + NAD+  (cytoplasm)
   Genes: G_CUI44647__46__1

63. L-arabinose isomerase (ARAI), EC 5.3.1.4, 5.3.1.5
   L-Arabinose <=> L-Ribulose  (cytoplasm)

64. L-ribulokinase (L-ribulose) (RBK_L1), EC 2.7.1.16
   ATP + L-Ribulose => H+ + ADP + L-Ribulose 5-phosphate  (cytoplasm)

65. L-ribulose-phosphate 4-epimerase (RBP4E), EC 5.1.3.4
   L-Ribulose 5-phosphate <=> D-Xylulose 5-phosphate  (cytoplasm)
   Genes: G_CUI85293__46__1

66. L-ascorbate 6-phosphate lactonase (ASCBPL), EC 3.1.1.-
   L-ascorbate-6-phosphate + H2O => 3-keto-L-gulonate-6-phosphate + H+  (cytoplasm)

67. 3-keto-L-gulonate 6-phosphate decarboxylase (KG6PDC), EC 4.1.1.85
   3-keto-L-gulonate-6-phosphate + H+ => L-Xylulose 5-phosphate + CO2  (cytoplasm)

68. L-xylulose 5-phosphate 3-epimerase (X5PL3E), EC 5.-.-.-, 5.1.3.22
   L-Xylulose 5-phosphate => L-Ribulose 5-phosphate  (cytoplasm)

69. 2-hydroxy-6-ketonona-2,4-dienedioic acid hydrolase (HKNDDH), EC 3.7.1.14
   H2O + 2-Hydroxy-6-oxonona-2,4-diene-1,9-dioate => H+ + Succinate + 2-Oxopent-4-enoate  (cytoplasm)
   Genes: G_CUJ40811__46__1

70. 2-oxopent-4-enoate hydratase (OP4ENH), EC 4.2.1.80
   H2O + 2-Oxopent-4-enoate => 4-Hydroxy-2-oxopentanoate  (cytoplasm)
   Genes: G_CUI60434__46__1

71. 2-O-alpha-mannosyl-6-phosphate-D-glycerate hydrolase (MANPGH), EC 3.2.1.170
   2(alpha-D-Mannosyl-6-phosphate)-D-glycerate + H2O => (R)-Glycerate + D-Mannose 6-phosphate  (cytoplasm)
   Genes: G_CUJ07896__46__1

72. Tartronate semialdehyde reductase (TRSARr), EC 1.1.1.60
   H+ + 2-Hydroxy-3-oxopropanoate + NADH <=> NAD+ + (R)-Glycerate  (cytoplasm)
   Genes: G_CUI79528__46__1

73. N-acetylmannosamine 6-phosphate epimerase (AMANAPEr), EC 5.1.3.9
   N-Acetyl-D-mannosamine 6-phosphate <=> N-Acetyl-D-glucosamine 6-phosphate  (cytoplasm)
   Genes: G_CUI97506__46__1

74. N-acetylglucosamine-6-phosphate deacetylase (AGDC), EC 3.5.1.25
   N-Acetyl-D-glucosamine 6-phosphate + H2O => Acetate + D-Glucosamine 6-phosphate  (cytoplasm)

75. Glucosamine-6-phosphate deaminase (G6PDA), EC 3.5.99.6
   H2O + D-Glucosamine 6-phosphate => Ammonium + D-Fructose 6-phosphate  (cytoplasm)

76. Taurine dioxygenase (TAUDO), EC 1.14.11.17
   2-Oxoglutarate + O2 + Taurine => H+ + Sulfite + Aminoacetaldehyde + Succinate + CO2  (cytoplasm)
   Genes: G_CUJ24951__46__1

77. Maltodextrin glucosidase (maltotriose) (MLTG1), EC 3.2.1.20
   H2O + Maltotriose => Maltose + D-Glucose  (cytoplasm)
   Genes: G_CUJ20755__46__1

78. D-glucose O-acetyltransferase (GLCATr), EC 2.3.1.79
   Acetyl-CoA + D-Glucose <=> 6-Acetyl-D-glucose + CoA  (cytoplasm)
   Genes: G_CUI66984__46__1

79. Amylomaltase (maltopentaose) (AMALT3), EC 2.4.1.25
   Maltose + Maltopentaose => D-Glucose + Maltohexaose  (cytoplasm)
   Genes: G_CUI31368__46__1

80. Maltodextrin glucosidase (maltohexaose) (MLTG4), EC 3.2.1.20
   Maltohexaose + H2O => D-Glucose + Maltopentaose  (cytoplasm)
   Genes: G_CUJ20755__46__1

81. Maltodextrin glucosidase (maltopentaose) (MLTG3), EC 3.2.1.20, 3.2.1.74
   Maltopentaose + H2O => D-Glucose + Maltotetraose  (cytoplasm)
   Genes: G_CUJ20755__46__1

82. Amylomaltase (maltotetraose) (AMALT2), EC 2.4.1.25
   Maltose + Maltotetraose => D-Glucose + Maltopentaose  (cytoplasm)
   Genes: G_CUI31368__46__1

83. Amylomaltase (maltohexaose) (AMALT4), EC 2.4.1.25
   Maltose + Maltohexaose => D-Glucose + Maltoheptaose  (cytoplasm)
   Genes: G_CUI31368__46__1

84. Maltodextrin glucosidase (maltoheptaose) (MLTG5), EC 3.2.1.20
   H2O + Maltoheptaose => D-Glucose + Maltohexaose  (cytoplasm)
   Genes: G_CUJ20755__46__1

85. Amylomaltase (maltotriose) (AMALT1), EC 2.4.1.25
   Maltose + Maltotriose => D-Glucose + Maltotetraose  (cytoplasm)
   Genes: G_CUI31368__46__1

86. Maltose O-acetyltransferase (MALTATr), EC 2.3.1.79
   Acetyl-CoA + Maltose <=> Acetyl-maltose + CoA  (cytoplasm)
   Genes: G_CUI66984__46__1

87. N-Acetylneuraminate lyase (ACNML), EC 4.1.3.3
   N-Acetylneuraminate => N-Acetyl-D-mannosamine + Pyruvate  (cytoplasm)
   Genes: G_CUJ19179__46__1

88. Malate decarboxylating oxidoreductase (decarboxylating) (MALDDH), EC 1.1.1.83
   NAD+ + D-Malate => Pyruvate + NADH + CO2  (cytoplasm)
   Genes: G_CUI79117__46__1

89. UDPgalactose pyrophosphohydrolase (UDPGALPpp), EC 3.6.1.45
   H2O + UDPgalactose => Alpha-D-Galactose 1-phosphate + 2 H+ + UMP  (periplasm)
   Genes: G_CUJ28459__46__1

90. UDP-N-acetyl-D-glucosamine pyrophosphohydrolase (periplasm) (UACGAMPpp), EC 3.6.1.45
   H2O + UDP-N-acetyl-D-glucosamine => 2 H+ + N-Acetyl-D-glucosamine 1-phosphate + UMP  (periplasm)
   Genes: G_CUJ28459__46__1

91. UDP-N-acetyl-D-galactosamine pyrophosphohydrolase (periplasm) (UACGALPpp), EC 3.6.1.45
   H2O + UDP-N-acetyl-D-galactosamine => 2 H+ + N-Acetyl-D-galactosamine 1-phosphate + UMP  (periplasm)
   Genes: G_CUJ28459__46__1

92. UDP-D-glucuronate pyrophosphohydrolase (periplasm) (UGLCURPpp)
   H2O + UDP-D-glucuronate => 2 H+ + D-Glucuronate 1-phosphate + UMP  (periplasm)
   Genes: G_CUJ28459__46__1

93. Ribose 1-phosphokinase (R1PK)
   Alpha-D-Ribose 1-phosphate + ATP => H+ + D-Ribose 1,5-bisphosphate + ADP  (cytoplasm)

94. Ribose-1,5-bisphosphokinase (R15BPK), EC 2.7.4.23
   D-Ribose 1,5-bisphosphate + ATP => ADP + 5-Phospho-alpha-D-ribose 1-diphosphate  (cytoplasm)
   Genes: G_CUJ26853__46__1

95. 3-keto-L-gulonate kinase (3KGK), EC 2.7.1.53
   ATP + 3-Dehydro-L-gulonate => 3-keto-L-gulonate-6-phosphate + H+ + ADP  (cytoplasm)
   Genes: G_CUJ33922__46__1

96. Allose kinase (ALLK), EC 2.7.1.55
   D-Allose + ATP => H+ + ADP + D-Allose 6-phosphate  (cytoplasm)
   Genes: G_CUJ21034__46__1

97. Allose 6-phosphate isomerase (ALLPI), EC 5.3.1.6
   D-Allose 6-phosphate <=> Allulose 6-phosphate  (cytoplasm)
   Genes: G_CUI57539__46__1

98. Methylmalonyl-CoA decarboxylase (MMCD), EC 4.1.1.9, 4.1.1.41
   H+ + (S)-Methylmalonyl-CoA => Propanoyl-CoA + CO2  (cytoplasm)
   Genes: G_CUJ30061__46__1

99. Glycerol 2-phosphate phosphatase (periplasmic) (G2PPpp), EC 3.1.3.19
   H2O + Glycerol 2-phosphate => Glycerol + Phosphate  (periplasm)
   Genes: G_CUI54363__46__1

100. Aldehyde dehydrogenase (propanal, NADP) (ALDD3y)
   NADP+ + H2O + Propanal => 2 H+ + Propionate (n-C3:0) + NADPH  (cytoplasm)
   Genes: G_CUJ08226__46__1 or G_CUI99037__46__1 or G_CUI99037__46__1 or G_CUI99037__46__1 or G_CUI53552__46__1 or G_CUJ11506__46__1 or G_CUI84416__46__1 or G_CUI88755__46__1 or G_CUJ25449__46__1

101. 2-Oxobutanoate formate lyase (OBTFL), EC 2.3.1.54
   2-Oxobutanoate + CoA => Propanoyl-CoA + Formate  (cytoplasm)

102. Formyl-CoA Transferase (FORCT), EC 2.8.3.16
   Oxalate + Formyl-CoA(4-) <=> Oxalyl-CoA + Formate  (cytoplasm)
   Genes: G_CUI97451__46__1

103. Oxalyl-CoA decarboxylase (OXCDC), EC 4.1.1.8
   H+ + Oxalyl-CoA => Formyl-CoA(4-) + CO2  (cytoplasm)
   Genes: G_CUJ20524__46__1

104. 6-phospho-beta-glucosidase (BGLA1)
   6-Phospho-beta-D-glucosyl-(1,4)-D-glucose + H2O => D-Glucose + D-Glucose 6-phosphate  (cytoplasm)

105. D(-)-tartrate dehydratase (DTARTD), EC 4.2.1.81
   D-tartrate => H2O + Oxaloacetate  (cytoplasm)
   Genes: G_CUJ45992__46__1

106. L-galactonate oxidoreductase (GALCTLO), EC 1.1.1.
   NAD+ + L-Galactonate => H+ + D-Tagaturonate + NADH  (cytoplasm)
   Genes: G_CUJ26024__46__1 or G_CUI96229__46__1 or G_CUI62819__46__1

107. L-xylulokinase (XYLK2), EC 2.7.1.53
   ATP + L-Xylulose => H+ + L-Xylulose 5-phosphate + ADP  (cytoplasm)
   Genes: G_CUJ33922__46__1

108. 3,5-cyclic-nucleotide phosphodiesterase (CDGUNPD)
   Cyclic diguanosine monophosphate + H2O => H+ + 5-Phosphoguanylyl(3->5)guanosine  (cytoplasm)
   Genes: G_CUI90283__46__1 or G_CUI85621__46__1 or G_CUJ13932__46__1 or G_CUJ34489__46__1

109. Aldehyde dehydrogenase (phenylacetaldehyde, NAD) (ALDD19xr), EC 1.2.1.5, 1.2.1.39
   NAD+ + Phenylacetaldehyde + H2O <=> 2 H+ + Phenylacetic acid + NADH  (cytoplasm)
   Genes: G_CUI78980__46__1

110. Phenylacetate-CoA ligase (PACCOAL), EC 6.2.1.30
   Phenylacetic acid + ATP + CoA => Phenylacetyl-CoA + Diphosphate + AMP  (cytoplasm)
   Genes: G_CUI53607__46__1

111. Phenylacetyl-CoA thioesterase (PACOAT)
   Phenylacetyl-CoA + H2O => H+ + Phenylacetic acid + CoA  (cytoplasm)
   Genes: G_CUI53590__46__1

112. Ring 1,2-phenylacetyl-CoA epoxidase (NADPH) (PACCOAE)
   H+ + Phenylacetyl-CoA + O2 + NADPH => NADP+ + H2O + Ring 1,2-epoxyphenylacetyl-CoA  (cytoplasm)
   Genes: G_CUI53474__46__1

113. Ring 1,2-epoxyphenylacetyl-CoA isomerase (oxepin-CoA forming) (REPHACCOAI)
   Ring 1,2-epoxyphenylacetyl-CoA <=> 2-oxepin-2(3H)-ylideneacetyl-CoA  (cytoplasm)
   Genes: G_CUI53571__46__1

114. Oxepin-CoA hydrolase/ 3-oxo-5,6-dehydrosuberyl-CoA semialdehyde dehydrogenase (NADP+) (OXCOAHDH)
   NADP+ + 2 H2O + 2-oxepin-2(3H)-ylideneacetyl-CoA => 2 H+ + 3-oxo-5,6-dehydrosuberyl-CoA + NADPH  (cytoplasm)
   Genes: G_CUJ01820__46__1

115. 3-oxo-5,6-dehydrosuberyl-CoA thiolase (OXDHCOAT), EC 2.3.1.223
   3-oxo-5,6-dehydrosuberyl-CoA + CoA => Acetyl-CoA + 2,3-dehydroadipyl-CoA  (cytoplasm)
   Genes: G_CUI53571__46__1 and G_CUI38433__46__1

116. 2,3-dehydroadipyl-CoA hydratase (DHACOAH), EC 4.2.1.17
   H2O + 2,3-dehydroadipyl-CoA <=> (3S)-3-Hydroxyadipyl-CoA  (cytoplasm)
   Genes: G_CUI97545__46__1 or G_CUI97517__46__1 or G_CUJ46947__46__1 or G_CUJ46007__46__1 or G_CUJ40498__46__1 or G_CUI85486__46__1 or G_CUI61700__46__1 or G_CUJ36489__46__1 or G_CUI43741__46__1 or G_CUI40524__46__1 or G_CUJ02259__46__1 or G_CUJ02575__46__1 or G_CUJ25965__46__1

117. 3-hydroxyadipyl-CoA dehydrogenase (NAD+) (HADPCOADH3), EC 1.1.1.35, 1.1.1.157
   NAD+ + (3S)-3-Hydroxyadipyl-CoA <=> H+ + 3-Oxoadipyl-CoA + NADH  (cytoplasm)
   Genes: G_CUJ00863__46__1 or G_CUJ40925__46__1 or G_CUI97429__46__1 or G_CUI85712__46__1 or G_CUJ02292__46__1 or G_CUJ47777__46__1

118. Acetyl-CoA:acetoacetyl-CoA transferase (ACACCT), EC 2.8.3.9, 2.8.3.8
   Acetyl-CoA + Acetoacetate => Acetate + Acetoacetyl-CoA  (cytoplasm)
   Genes: G_CUI50746__46__1 and G_CUI50761__46__1

119. Acetyl-CoA:butyrate-CoA transferase (BUTCT), EC 2.8.3.8
   Acetyl-CoA + Butyrate (n-C4:0) => Acetate + Butanoyl-CoA  (cytoplasm)
   Genes: G_CUI50746__46__1 and G_CUI50761__46__1

120. Acetyl-CoA:hexanoate-CoA transferase (HXCT), EC 2.8.3.8
   Acetyl-CoA + Hexanoate (n-C6:0) => Acetate + Hexanoyl-CoA (n-C6:0CoA)  (cytoplasm)
   Genes: G_CUI50746__46__1 and G_CUI50761__46__1

121. D-xylonate dehydratase (DXYLTD)
   D-Xylonate <=> H2O + 2-dehydro-3-deoxy-D-arabinonate  (cytoplasm)
   Genes: G_CUI79409__46__1

122. 1-O-Methyl-Beta-D-glucuronidase (METGLCUR)
   1-O-methyl-Beta-D-glucuronate + H2O => D-Glucuronate + Methanol  (cytoplasm)

123. Glucuronate isomerase (D-glucuronate) (GUI1), EC 5.3.1.12
   D-Glucuronate <=> D-Fructuronate  (cytoplasm)

124. Mannonate oxidoreductase (MANAO), EC 1.1.1.57
   NAD+ + D-Mannonate <=> H+ + D-Fructuronate + NADH  (cytoplasm)
   Genes: G_CUI96166__46__1 or G_CUJ08073__46__1

125. Myo-Inositol:oxygen oxidoreductase (INOSTO), EC 1.13.99.1
   O2 + Myo-Inositol <=> H+ + D-Glucuronate + H2O  (cytoplasm)

126. Glycerol-2-phosphate phosphatase (G2PP), EC 3.1.3.19
   Glycerol 2-phosphate + H2O => Phosphate + Glycerol  (cytoplasm)
   Genes: G_CUJ43001__46__1

127. 7-?-hydroxysteroid dehydrogenase (CHOLID)
   NAD+ + Cholate c => H+ + 3?,12?-dihydroxy-7-oxo-5?-cholan-24-oate + NADH  (cytoplasm)
   Genes: G_CUJ41110__46__1

128. Phenylhydantoinase (PHDA)
   Phenylhydantoin + H2O => Phenylureidoacetic acid  (cytoplasm)
   Genes: G_CUI89677__46__1

129. Hydroxyphenylacetyl-CoA thioesterase (HPACOAT)
   3,4-dihydroxyphenylacetyl-CoA + H2O => H+ + 3-4-Dihydroxyphenylacetate + CoA  (cytoplasm)
   Genes: G_CUI53590__46__1

130. Chito-oligosaccharide mono-deacetylase (DC6PDA)
   Diacetylchitobiose-6-phosphate + H2O => Acetate + N-monoacetylchitobiose 6'-phosphate  (cytoplasm)
   Genes: G_CUI51629__46__1 or G_CUI92511__46__1

131. NADPH-dependent curcumin reductase (CURR)
   H+ + Curcumin + NADPH => NADP+ + Dihydrocurcumin  (cytoplasm)
   Genes: G_CUI67240__46__1

132. NADPH-dependent dihydrocurcumin reductase (DHCURR)
   H+ + NADPH + Dihydrocurcumin => NADP+ + Tetrahydrocurcumin  (cytoplasm)
   Genes: G_CUI67240__46__1

133. 3-sulfolactaldehyde reductase (3SLAR)
   Sulpholactaldehyde + H+ + NADH => NAD+ + 2,3-Dihydroxypropane-1-sulfonate  (cytoplasm)
   Genes: G_CUI68217__46__1

134. L-rhamnonate dehydratase (RHMND)
   L-rhamnonate <=> 2-dehydro-3-deoxy-L-rhamnonate + H2O  (cytoplasm)
   Genes: G_CUJ17614__46__1

135. 3-Hydroxypropanal Dehydrogenase (3HPADHi)
   NAD+ + 3-Hydroxypropanal + H2O => 2 H+ + NADH + 3-Hydroxypropanoate  (cytoplasm)
   Genes: G_CUJ11506__46__1

136. 3-Methylbutanoyl-CoA:(acceptor) 2,3-oxidoreductase (MBCOAi), EC 1.3.8.4, 1.3.8.7, 1.3.99.10
   FAD + Isovaleryl-CoA => FADH2 + 3-Methylbut-2-enoyl-CoA  (cytoplasm)
   Genes: G_CUJ16055__46__1

137. 2-hydroxy-6-ketononotrienedioate hydrolase (HKNTDH), EC 3.7.1.14
   H2O + 2-hydroxy-6-ketononatrienedioate => H+ + Fumarate + 2-Oxopent-4-enoate  (cytoplasm)

138. 2-hydroxyethyldisulfide reductase (2HESR)
   2 Reduced glutathione + 2-hydroxyethyldisulfide => 2 Mercaptoethanol + Oxidized glutathione  (cytoplasm)
   Genes: G_CUI67834__46__1

139. ?-D-ribose 1-methylphosphonate 5-triphosphate synthase (ARMEPNS)
   Methylphosphonic acid + ATP => ?-D-ribose-1-methylphosphonate-5-triphosphate + Adenine  (cytoplasm)
   Genes: G_CUJ26759__46__1

140. RPnTP hydrolase (RPNTPH)
   ?-D-ribose-1-methylphosphonate-5-triphosphate + H2O => H+ + ?-D-ribose-1-methylphosphonate 5-phosphate + Diphosphate  (cytoplasm)
   Genes: G_CUJ26692__46__1

141. Carbon-phosphorous lyase (CPL)
   ?-D-ribose-1-methylphosphonate 5-phosphate => 5-phospho-?-D-ribose 1,2-cyclic phosphate + Methane  (cytoplasm)
   Genes: G_CUJ26745__46__1

142. 3-phosphohydroxypyruvate phosphatase (HPYRP)
   H2O + 3-Phosphohydroxypyruvate => Phosphate + Hydroxypyruvate  (cytoplasm)
   Genes: G_CUI53368__46__1

143. Hydroxypyruvate reductase (NADPH) (HPYRRy), EC 1.1.1.79, 1.1.1.81
   H+ + Hydroxypyruvate + NADPH => NADP+ + (R)-Glycerate  (cytoplasm)
   Genes: G_CUJ24364__46__1 or G_CUI98786__46__1 or G_CUI96852__46__1 or G_CUI96582__46__1 or G_CUI79578__46__1 or G_CUI86337__46__1 or G_CUI62048__46__1 or G_CUI44647__46__1 or G_CUI37971__46__1 or G_CUI36771__46__1

144. Hydroxypyruvate reductase (NADH) (HPYRRx), EC 1.1.1.26, 1.1.1.29, 1.1.1.81
   H+ + Hydroxypyruvate + NADH => NAD+ + (R)-Glycerate  (cytoplasm)
   Genes: G_CUJ24364__46__1 or G_CUI98786__46__1 or G_CUI96852__46__1 or G_CUI96582__46__1 or G_CUI79578__46__1 or G_CUI86337__46__1 or G_CUI62048__46__1 or G_CUI44647__46__1 or G_CUI37971__46__1 or G_CUI36771__46__1

145. Hydroxypyruvate isomerase (HPYRI), EC 5.3.1.22
   Hydroxypyruvate <=> 2-Hydroxy-3-oxopropanoate  (cytoplasm)
   Genes: G_CUJ23551__46__1 or G_CUJ23551__46__1

146. 2-hydroxycyclohepta-1,4,6-triene-1-carboxyl-CoA thioesterase (2HPTCOAT)
   2-hydroxycyclohepta-1,4,6-triene-1-carboxyl-CoA + H2O => 2-hydroxycyclohepta-1,4,6-triene-1-carboxylate + CoA  (cytoplasm)
   Genes: G_CUI51079__46__1

147. 3-hydroxycinnamate hydroxylase (3HCINNMH), EC 1.14.13.127
   H+ + O2 + 3-hydroxycinnamic acid + NADH => 2,3-dihydroxicinnamic acid + NAD+ + H2O  (cytoplasm)
   Genes: G_CUJ21472__46__1

148. 3-(3-hydroxy-phenyl)propionate hydroxylase (3HPPPNH), EC 1.14.13.127
   H+ + O2 + 3-(3-hydroxy-phenyl)propionate + NADH => 3-(2,3-Dihydroxyphenyl)propanoate + NAD+ + H2O  (cytoplasm)
   Genes: G_CUJ21472__46__1

149. 1,3-propanediol dehydrogenase (13PPDH2)
   H+ + 3-Hydroxypropanal + NADPH <=> 1,3-Propanediol + NADP+  (cytoplasm)
   Genes: G_CUJ48525__46__1 or G_CUJ48411__46__1

150. Galactonate dehydratase (GALCTND), EC 4.2.1.140, 4.2.1.6
   D-Galactonate => H2O + 2-Dehydro-3-deoxy-D-galactonate  (cytoplasm)
   Genes: G_CUI88489__46__1

151. 2-dehydro-3-deoxygalactonokinase (DDGALK), EC 2.7.1.58, 2.7.1.178
   ATP + 2-Dehydro-3-deoxy-D-galactonate => H+ + ADP + 2-Dehydro-3-deoxy-D-galactonate 6-phosphate  (cytoplasm)
   Genes: G_CUI88529__46__1

152. UDPglucose pyrophosphohydrolase (UDPGPpp), EC 3.6.1.8, 3.6.1.45, 3.6.1.9
   H2O + UDPglucose => 2 H+ + D-Glucose 1-phosphate + UMP  (periplasm)
   Genes: G_CUI68833__46__1

153. 2,5-diketo-D-gluconate reductase (NADH) (DKGLCNR2x)
   H+ + 2,5-diketo-D-gluconate + NADH => NAD+ + 5-Dehydro-D-gluconate  (cytoplasm)
   Genes: G_CUI44647__46__1

154. Galactarate dehydratase (GALCTD), EC 4.2.1.42
   D-Galactarate => 5-Dehydro-4-deoxy-D-glucarate + H2O  (cytoplasm)
   Genes: G_CUI76592__46__1

155. 5-dehydro-4-deoxyglucarate aldolase (GLCRAL), EC 4.1.2.20
   5-Dehydro-4-deoxy-D-glucarate => 2-Hydroxy-3-oxopropanoate + Pyruvate  (cytoplasm)
   Genes: G_CUI38092__46__1

156. 2,5-diketo-D-gluconate reductase (NADPH) (DKGLCNR2y), EC 1.1.1.215
   H+ + 2,5-diketo-D-gluconate + NADPH => NADP+ + 5-Dehydro-D-gluconate  (cytoplasm)
   Genes: G_CUI44647__46__1

157. Galactitol-1-phosphate dehydrogenase (GLTPD), EC 1.1.1.251
   NAD+ + Galactitol 1-phosphate <=> H+ + D-Tagatose 6-phosphate + NADH  (cytoplasm)
   Genes: G_CUI96229__46__1

158. Altronate hydrolase (ALTRH), EC 4.2.1.7
   D-Altronate => 2-Dehydro-3-deoxy-D-gluconate + H2O  (cytoplasm)
   Genes: G_CUI76592__46__1

159. Phenylpropanoate Dioxygenase (PPPNDO), EC 1.14.12.19
   H+ + O2 + Phenylpropanoate + NADH => NAD+ + Cis-3-(3-carboxyethyl)-3,5-cyclohexadiene-1,2-diol  (cytoplasm)
   Genes: G_CUJ03550__46__1 and G_CUJ45526__46__1 and G_CUI60462__46__1

160. 2,3-dihydroxyphenylpropionate dehydrogenase (DHPPD), EC 1.3.1.87
   NAD+ + Cis-3-(3-carboxyethyl)-3,5-cyclohexadiene-1,2-diol => H+ + 3-(2,3-Dihydroxyphenyl)propanoate + NADH  (cytoplasm)
   Genes: G_CUJ41110__46__1

161. Cinnamate dioxygenase (CINNDO), EC 1.14.12.19
   H+ + O2 + Trans-Cinnamate + NADH => NAD+ + Cis-3-(3-carboxyethenyl)-3,5-cyclohexadiene-1,2-diol  (cytoplasm)
   Genes: G_CUJ03550__46__1 and G_CUJ45526__46__1 and G_CUI60462__46__1

162. 2,3-dihydroxycinnamate dehydrogenase (DHCIND), EC 1.3.1.87
   NAD+ + Cis-3-(3-carboxyethenyl)-3,5-cyclohexadiene-1,2-diol => H+ + 2,3-dihydroxicinnamic acid + NADH  (cytoplasm)
   Genes: G_CUJ41110__46__1

163. 2 deoxyglucose 6 phosphatase (2DOXG6PP), EC 3.1.3.68
   2 Deoxy D glucose 6 phosphate + H2O => Phosphate + 2 Deoxy D glucose  (cytoplasm)
   Genes: G_CUI71831__46__1

164. Erythrose-4-phosphate phosphatase (E4PP)
   D-Erythrose 4-phosphate + H2O => Phosphate + D-erythrose  (cytoplasm)
   Genes: G_CUI71831__46__1

165. Ribulose-5-Phosphate Phosphatase (RU5PP)
   D-Ribulose 5-phosphate + H2O => D-Ribulose + Phosphate  (cytoplasm)
   Genes: G_CUI71831__46__1

166. D-fructose 1-phosphate phosphatase (F1PP)
   D-Fructose 1-phosphate + H2O => D-Fructose + Phosphate  (cytoplasm)
   Genes: G_CUI71831__46__1

167. Gamma-glutamyl-gamma-aminobutyric acid hydrolase (GGGABAH), EC 3.5.1.94
   Gamma-glutamyl-gamma aminobutyric acid + H2O => L-Glutamate + 4-Aminobutanoate  (cytoplasm)

168. Gamma glutamyl putrescine synthase (GGPTRCS), EC 6.3.1.11
   ATP + L-Glutamate + Putrescine => H+ + ADP + Phosphate + Gamma-glutamyl-putrescine  (cytoplasm)
   Genes: G_CUJ25428__46__1

169. Gamma glutamyl putrescine oxidase (GGPTRCO)
   O2 + Gamma-glutamyl-putrescine + H2O => Ammonium + Hydrogen peroxide + Gamma-glutamyl-gamma-butyraldehyde  (cytoplasm)
   Genes: G_CUJ17757__46__1

170. Gamma-glutamyl-gamma aminobutyric acid dehydrogenase (GGGABADr), EC 1.2.1.-
   NADP+ + H2O + Gamma-glutamyl-gamma-butyraldehyde <=> Gamma-glutamyl-gamma aminobutyric acid + 2 H+ + NADPH  (cytoplasm)
   Genes: G_CUJ17668__46__1 or G_CUI99037__46__1 or G_CUI99037__46__1 or G_CUI99037__46__1 or G_CUI53552__46__1 or G_CUJ11506__46__1 or G_CUI88755__46__1 or G_CUJ25449__46__1